1947574.0 (lanl/friendlyNets): Amino sugar and nucleotide sugar metabolism
Organism: Succinatimonas sp. UBA6849
8 reactions and 8 genes.
The model file names no subsystems; reactions are grouped by the subsystem or pathway that their identifiers have in BiGG, VMH, KEGG or MetaCyc, so a group may be only a fragment of its pathway.

reaction | equation | compartment | EC | gene rule | PMID
rxn01484_c0: N-Acetyl-D-glucosamine-6-phosphate amidohydrolase | N-Acetyl-D-glucosamine 6-phosphate + H2O <=> Acetate + D-Glucosamine phosphate | cytosol | 3.5.1.25 | MCI6346119.1 or MCI6345149.1 | -
rxn01485_c0: D-Glucosamine 1-phosphate 1,6-phosphomutase | D-Glucosamine1-phosphate <=> D-Glucosamine phosphate | cytosol | 5.4.2.10 | MCI6345501.1 | -
rxn01316_c0: phosphoenolpyruvate:N-acetyl-D-mannosamine C-(1-carboxyvinyl)transferase (phosphate-hydrolysing, 2-carboxy-2-oxoethyl-forming) | N-Acetyl-D-mannosamine + H2O + Phosphoenolpyruvate => Phosphate + Neu5Ac | cytosol | 2.5.1.56, 4.1.3.19 | MCI6345847.1 | -
rxn00827_c0: CTP:N-acetylneuraminate cytidylyltransferase | Neu5Ac + CTP => CMP-N-acetylneuraminate + PPi + H+ | cytosol | 2.7.7.43 | MCI6346084.1 | -
rxn02285_c0: UDP-N-acetylmuramate:NADP+ oxidoreductase | NADP + UDP-MurNAc <=> UDP-N-acetylglucosamine enolpyruvate + NADPH + H+ | cytosol | 1.1.1.158, 1.3.1.98 | MCI6345757.1 | -
rxn03638_c0: Acetyl-CoA:D-glucosamine-1-phosphate N-acetyltransferase | D-Glucosamine1-phosphate + Acetyl-CoA => N-Acetyl-D-glucosamine1-phosphate + CoA + H+ | cytosol | 2.3.1.157 | MCI6346042.1 and MCI6346042.1 | -
rxn00293_c0: UTP:N-acetyl-alpha-D-glucosamine-1-phosphate uridylyltransferase | UTP + N-Acetyl-D-glucosamine1-phosphate => PPi + UDP-N-acetylglucosamine | cytosol | 2.7.7.23 | MCI6346042.1 and MCI6346042.1 | -
rxn00461_c0: Phosphoenolpyruvate:UDP-N-acetyl-D-glucosamine 1-carboxyvinyl-transferase | UDP-N-acetylglucosamine + Phosphoenolpyruvate => Phosphate + UDP-N-acetylglucosamine enolpyruvate | cytosol | 2.5.1.7 | MCI6345758.1 | -

Genes: MCI6346084.1, MCI6346119.1, MCI6345149.1, MCI6345847.1, MCI6345757.1, MCI6345758.1, MCI6346042.1, MCI6345501.1